AGORA2 Ruminiclostridium nov ERR1022441: Folate metabolism
Organism: Ruminiclostridium nov ERR1022441
12 reactions and 8 genes.

1. 4-amino-4-deoxychorismate synthase, EC 2.6.1.85
   chorismate + L-glutamine => 4-amino-4-deoxychorismate + L-glutamate  (cytosol)
   Genes: ERR1022441.contigs.RAST.CDS.1562

2. dihydrofolate synthase, EC 6.3.2.12
   ATP + Dihydropteroate + L-glutamate => ADP + 7,8-Dihydrofolate + H+ + phosphate  (cytosol)
   Genes: ERR1022441.contigs.RAST.CDS.808 and ERR1022441.contigs.RAST.CDS.808

3. dihydrofolate reductase, EC 1.5.1.3
   7,8-Dihydrofolate + NADP+ <=> Folate + NADPH  (cytosol)
   Genes: ERR1022441.contigs.RAST.CDS.2081

4. Dihydrofolate Reductase, EC 1.5.1.3
   7,8-Dihydrofolate + H+ + NADPH <=> NADP+ + 5,6,7,8-Tetrahydrofolate  (cytosol)
   Genes: ERR1022441.contigs.RAST.CDS.2081

5. TetrahydrofolateL-glutamate gamma-ligase (ADP-forming), EC 6.3.2.17
   ATP + L-glutamate + 5,6,7,8-Tetrahydrofolate => ADP + H+ + phosphate + Tetrahydrofolyl-[Glu](2)  (cytosol)
   Genes: ERR1022441.contigs.RAST.CDS.808 and ERR1022441.contigs.RAST.CDS.808

6. Formate-Tetrahydrofolate Ligase, EC 6.3.2.17
   ATP + Formate + 5,6,7,8-Tetrahydrofolate => 10-Formyltetrahydrofolate + ADP + phosphate  (cytosol)
   Genes: ERR1022441.contigs.RAST.CDS.854

7. Folylpolyglutamate Synthetase (10Fthf), EC 6.3.2.17
   10-Formyltetrahydrofolate + ATP + 4 L-glutamate => 10-formyltetrahydrofolate-[Glu](5) + ADP + 3 H2O + H+ + phosphate  (cytosol)
   Genes: ERR1022441.contigs.RAST.CDS.808 and ERR1022441.contigs.RAST.CDS.808

8. Methenyltetrahydrofolate Cyclohydrolase, EC 3.5.4.9
   H2O + 5,10-Methenyltetrahydrofolate <=> 10-Formyltetrahydrofolate + H+  (cytosol)
   Genes: ERR1022441.contigs.RAST.CDS.854 or (ERR1022441.contigs.RAST.CDS.1784 and ERR1022441.contigs.RAST.CDS.1784)

9. Meso-diaminopimelate D-dehydrogenase, EC 1.4.1.16
   meso-2,6-Diaminoheptanedioate + H2O + NADP+ <=> H+ + L-2-Amino-6-oxopimelate + NADPH + Ammonium  (cytosol)
   Genes: ERR1022441.contigs.RAST.CDS.1946

10. 5-Formethyltetrahydrofolate Cyclo-Ligase, EC 6.3.3.2
   5-formyltetrahydrofolate(2-) + ATP => ADP + 5,10-Methenyltetrahydrofolate + phosphate  (cytosol)
   Genes: ERR1022441.contigs.RAST.CDS.3031

11. Methylenetetrahydrofolate Dehydrogenase (NADP), EC 1.5.1.5
   5,10-Methylenetetrahydrofolate + NADP+ <=> 5,10-Methenyltetrahydrofolate + NADPH  (cytosol)
   Genes: ERR1022441.contigs.RAST.CDS.1784 and ERR1022441.contigs.RAST.CDS.1784

12. methylenetetrahydrofolate reductase NADPH2, EC 1.5.1.20
   5-Methyltetrahydrofolate + NADP+ <=> 2 H+ + 5,10-Methylenetetrahydrofolate + NADPH  (cytosol)
   Genes: ERR1022441.contigs.RAST.CDS.2918

Genes: ERR1022441.contigs.RAST.CDS.1562, ERR1022441.contigs.RAST.CDS.1946, ERR1022441.contigs.RAST.CDS.2081, ERR1022441.contigs.RAST.CDS.808, ERR1022441.contigs.RAST.CDS.3031, ERR1022441.contigs.RAST.CDS.854, ERR1022441.contigs.RAST.CDS.2918, ERR1022441.contigs.RAST.CDS.1784